A KEGG organism pathway
Organism: Enterobacter soli (Prokaryotes > Bacteria > Enterobacteria > Enterobacter) (part 1 of 2)
Genes are placed on KEGG's reference pathway by orthology. The organism may not use every step.

## Reaction sequence 1
(1) beta-D-Glucose 6-phosphate <=> D-Glucono-1,5-lactone 6-phosphate. beta-D-Glucose 6-phosphate + NADP+ <=> D-Glucono-1,5-lactone 6-phosphate + NADPH + H+ (R02736, EC 1.1.1.363, 1.1.1.49). Catalysed by glucose-6-phosphate 1-dehydrogenase: Entas_2559. Alternatively: beta-D-Glucose 6-phosphate + NAD+ <=> D-Glucono-1,5-lactone 6-phosphate + NADH + H+ (R10907, EC 1.1.1.363). Catalysed by glucose-6-phosphate 1-dehydrogenase: Entas_2559.
(2) D-Glucono-1,5-lactone 6-phosphate <=> 6-Phospho-D-gluconate. D-Glucono-1,5-lactone 6-phosphate + H2O <=> 6-Phospho-D-gluconate (R02035, EC 3.1.1.31). Catalysed by 6-phosphogluconolactonase: Entas_0459, Entas_1239.
(3) 6-Phospho-D-gluconate <=> D-Ribulose 5-phosphate. 6-Phospho-D-gluconate + NADP+ <=> D-Ribulose 5-phosphate + CO2 + NADPH + H+ (R01528, EC 1.1.1.44). Catalysed by 6-phosphogluconate dehydrogenase: Entas_2797. Alternatively: 6-Phospho-D-gluconate + NAD+ <=> D-Ribulose 5-phosphate + CO2 + NADH + H+ (R10221, EC 1.1.1.343). Catalysed by 6-phosphogluconate dehydrogenase: Entas_2797.
(4) D-Ribulose 5-phosphate <=> D-Xylulose 5-phosphate (R01529, EC 5.1.3.1). Catalysed by ribulose-phosphate 3-epimerase: Entas_4082.
(5) From the product of step 3: D-Ribulose 5-phosphate <=> D-Ribose 5-phosphate. D-Ribose 5-phosphate <=> D-Ribulose 5-phosphate (R01056, EC 5.3.1.6). Catalysed by ribose 5-phosphate isomerase A: Entas_3597; ribose 5-phosphate isomerase B: Entas_0331.
(6) D-Ribose 5-phosphate + D-Xylulose 5-phosphate <=> Sedoheptulose 7-phosphate + D-Glyceraldehyde 3-phosphate. Sedoheptulose 7-phosphate + D-Glyceraldehyde 3-phosphate <=> D-Ribose 5-phosphate + D-Xylulose 5-phosphate (R01641, EC 2.2.1.1). Catalysed by transketolase: Entas_1069, Entas_1070, Entas_3014, Entas_3015, Entas_3166, Entas_3605.
(7) Sedoheptulose 7-phosphate + D-Glyceraldehyde 3-phosphate <=> D-Erythrose 4-phosphate + D-Fructose 6-phosphate (R08575, EC 2.2.1.2). Catalysed by transaldolase: Entas_0617, Entas_3165.
(8) D-Erythrose 4-phosphate + D-Xylulose 5-phosphate <=> D-Fructose 6-phosphate + D-Glyceraldehyde 3-phosphate. D-Fructose 6-phosphate + D-Glyceraldehyde 3-phosphate <=> D-Erythrose 4-phosphate + D-Xylulose 5-phosphate (R01067, EC 2.2.1.1). Catalysed by transketolase: Entas_1069, Entas_1070, Entas_3014, Entas_3015, Entas_3166, Entas_3605.
(9) D-Fructose 6-phosphate <=> alpha-D-Glucose 6-phosphate. alpha-D-Glucose 6-phosphate <=> D-Fructose 6-phosphate (R13199, EC 5.3.1.9). Catalysed by glucose-6-phosphate isomerase: Entas_0252.
(10) alpha-D-Glucose 6-phosphate <=> beta-D-Glucose 6-phosphate (R02739, EC 5.1.3.15, 5.3.1.9). Catalysed by glucose-6-phosphate 1-epimerase: Entas_1691; glucose-6-phosphate isomerase: Entas_0252.

## Reaction sequence 2
(1) Phenylacetic acid <=> Phenylacetyl-CoA. ATP + Phenylacetic acid + CoA <=> AMP + Diphosphate + Phenylacetyl-CoA (R02539, EC 6.2.1.30). Catalysed by phenylacetate-CoA ligase: Entas_2036.
(2) Phenylacetyl-CoA <=> 2-(1,2-Epoxy-1,2-dihydrophenyl)acetyl-CoA. Phenylacetyl-CoA + Oxygen + NADPH + H+ <=> 2-(1,2-Epoxy-1,2-dihydrophenyl)acetyl-CoA + H2O + NADP+ (R09838, EC 1.14.13.149). Catalysed by ring-1,2-phenylacetyl-CoA epoxidase subunit PaaA: Entas_2026; ring-1,2-phenylacetyl-CoA epoxidase subunit PaaB: Entas_2027; ring-1,2-phenylacetyl-CoA epoxidase subunit PaaC: Entas_2028; ring-1,2-phenylacetyl-CoA epoxidase subunit PaaD: Entas_2029; ring-1,2-phenylacetyl-CoA epoxidase subunit PaaE: Entas_2030.
(3) 2-(1,2-Epoxy-1,2-dihydrophenyl)acetyl-CoA <=> 2-Oxepin-2(3H)-ylideneacetyl-CoA (R09837, EC 5.3.3.18). Catalysed by 2-(1,2-epoxy-1,2-dihydrophenyl)acetyl-CoA isomerase: Entas_2032.
(4) 2-Oxepin-2(3H)-ylideneacetyl-CoA <=> 3-Oxo-5,6-dehydrosuberyl-CoA semialdehyde. 2-Oxepin-2(3H)-ylideneacetyl-CoA + H2O <=> 3-Oxo-5,6-dehydrosuberyl-CoA semialdehyde (R09836, EC 3.3.2.12). Catalysed by oxepin-CoA hydrolase / 3-oxo-5,6-dehydrosuberyl-CoA semialdehyde dehydrogenase: Entas_2025.
(5) 3-Oxo-5,6-dehydrosuberyl-CoA semialdehyde <=> 3-Oxo-5,6-dehydrosuberyl-CoA. 3-Oxo-5,6-dehydrosuberyl-CoA semialdehyde + NADP+ + H2O <=> 3-Oxo-5,6-dehydrosuberyl-CoA + NADPH + H+ (R09820, EC 1.2.1.91). Catalysed by oxepin-CoA hydrolase / 3-oxo-5,6-dehydrosuberyl-CoA semialdehyde dehydrogenase: Entas_2025.
(6) 3-Oxo-5,6-dehydrosuberyl-CoA <=> 5-Carboxy-2-pentenoyl-CoA. 3-Oxo-5,6-dehydrosuberyl-CoA + CoA <=> 5-Carboxy-2-pentenoyl-CoA + Acetyl-CoA (R09839, EC 2.3.1.223). Catalysed by 3-oxo-5,6-didehydrosuberyl-CoA/3-oxoadipyl-CoA thiolase: Entas_2035; 2-(1,2-epoxy-1,2-dihydrophenyl)acetyl-CoA isomerase: Entas_2032.
(7) 5-Carboxy-2-pentenoyl-CoA <=> (3S)-3-Hydroxyadipyl-CoA. 5-Carboxy-2-pentenoyl-CoA + H2O <=> (3S)-3-Hydroxyadipyl-CoA (R06942, EC 4.2.1.17). Catalysed by enoyl-CoA hydratase: Entas_2031; 3-hydroxyacyl-CoA dehydrogenase / enoyl-CoA hydratase / 3-hydroxybutyryl-CoA epimerase: Entas_3054; 3-hydroxyacyl-CoA dehydrogenase / enoyl-CoA hydratase / 3-hydroxybutyryl-CoA epimerase / enoyl-CoA isomerase: Entas_4232.
(8) (3S)-3-Hydroxyadipyl-CoA <=> 3-Oxoadipyl-CoA. (3S)-3-Hydroxyadipyl-CoA + NAD+ <=> 3-Oxoadipyl-CoA + NADH + H+ (R06941, EC 1.1.1.157, 1.1.1.35). Catalysed by 3-hydroxybutyryl-CoA dehydrogenase: Entas_2033; 3-hydroxyacyl-CoA dehydrogenase / enoyl-CoA hydratase / 3-hydroxybutyryl-CoA epimerase: Entas_3054; 3-hydroxyacyl-CoA dehydrogenase / enoyl-CoA hydratase / 3-hydroxybutyryl-CoA epimerase / enoyl-CoA isomerase: Entas_4232.
(9) 3-Oxoadipyl-CoA <=> Succinyl-CoA. Succinyl-CoA + Acetyl-CoA <=> CoA + 3-Oxoadipyl-CoA (R00829, EC 2.3.1.16, 2.3.1.174). Catalysed by acetyl-CoA acyltransferase: Entas_3055, Entas_4233; 3-oxo-5,6-didehydrosuberyl-CoA/3-oxoadipyl-CoA thiolase: Entas_2035.

## Reaction sequence 3
(1) 3,4-Dihydroxyphenylacetate <=> 2-Hydroxy-5-carboxymethylmuconate semialdehyde. 3,4-Dihydroxyphenylacetate + Oxygen <=> 2-Hydroxy-5-carboxymethylmuconate semialdehyde (R03303, EC 1.13.11.15). Catalysed by 3,4-dihydroxyphenylacetate 2,3-dioxygenase: Entas_0534.
(2) 2-Hydroxy-5-carboxymethylmuconate semialdehyde <=> 5-Carboxymethyl-2-hydroxymuconate. 2-Hydroxy-5-carboxymethylmuconate semialdehyde + NAD+ + H2O <=> 5-Carboxymethyl-2-hydroxymuconate + NADH + H+ (R04418, EC 1.2.1.60). Catalysed by 5-carboxymethyl-2-hydroxymuconic-semialdehyde dehydrogenase: Entas_0535.
(3) 5-Carboxymethyl-2-hydroxymuconate <=> 5-Carboxy-2-oxohept-3-enedioate (R04379, EC 5.3.3.10). Catalysed by 5-carboxymethyl-2-hydroxymuconate isomerase: Entas_0533.
(4) 5-Carboxy-2-oxohept-3-enedioate <=> 2-Hydroxyhepta-2,4-dienedioate. 5-Carboxy-2-oxohept-3-enedioate <=> 2-Hydroxyhepta-2,4-dienedioate + CO2 (R04380, EC 4.1.1.68). Catalysed by 5-oxopent-3-ene-1,2,5-tricarboxylate decarboxylase / 2-hydroxyhepta-2,4-diene-1,7-dioate isomerase: Entas_0536.
(5) 2-Hydroxyhepta-2,4-dienedioate <=> 2-Oxohept-3-enedioate. 2-Oxohept-3-enedioate <=> 2-Hydroxyhepta-2,4-dienedioate (R04134, EC 5.3.3.-). Catalysed by 5-oxopent-3-ene-1,2,5-tricarboxylate decarboxylase / 2-hydroxyhepta-2,4-diene-1,7-dioate isomerase: Entas_0536.

## Reaction sequence 4
(1) Ascorbate <=> L-Ascorbate 6-phosphate. Protein N(pi)-phospho-L-histidine + Ascorbate <=> Protein histidine + L-Ascorbate 6-phosphate (R07671, EC 2.7.1.194). Catalysed by ascorbate PTS system EIIA or EIIAB component: Entas_0410, Entas_3018; ascorbate PTS system EIIB component: Entas_0409, Entas_3017; ascorbate PTS system EIIC component: Entas_0408, Entas_3016.
(2) L-Ascorbate 6-phosphate <=> 3-Dehydro-L-gulonate 6-phosphate. L-Ascorbate 6-phosphate + H2O <=> 3-Dehydro-L-gulonate 6-phosphate (R07677, EC 3.1.1.-). Catalysed by L-ascorbate 6-phosphate lactonase: Entas_0407.
(3) 3-Dehydro-L-gulonate 6-phosphate <=> L-Xylulose 5-phosphate. 3-Dehydro-L-gulonate 6-phosphate + H+ <=> L-Xylulose 5-phosphate + CO2 (R07125, EC 4.1.1.85). Catalysed by 3-dehydro-L-gulonate-6-phosphate decarboxylase: Entas_0162, Entas_0411.
(4) L-Xylulose 5-phosphate <=> L-Ribulose 5-phosphate. L-Ribulose 5-phosphate <=> L-Xylulose 5-phosphate (R03244, EC 5.1.3.22). Catalysed by L-ribulose-5-phosphate 3-epimerase: Entas_0161, Entas_0412.
(5) L-Ribulose 5-phosphate <=> D-Xylulose 5-phosphate (R05850, EC 5.1.3.4). Catalysed by L-ribulose-5-phosphate 4-epimerase: Entas_0160, Entas_0413, Entas_0661.

## Reaction sequence 5
(1) D-Galacturonate <=> D-Tagaturonate (R01983, EC 5.3.1.12). Catalysed by glucuronate isomerase: Entas_3772.
(2) D-Tagaturonate <=> D-Altronate. D-Altronate + NAD+ <=> D-Tagaturonate + NADH + H+ (R02555, EC 1.1.1.58). Catalysed by tagaturonate reductase: Entas_2160.
(3) D-Altronate <=> 2-Dehydro-3-deoxy-D-gluconate. D-Altronate <=> 2-Dehydro-3-deoxy-D-gluconate + H2O (R01540, EC 4.2.1.7). Catalysed by altronate hydrolase: Entas_3771.
(4) 2-Dehydro-3-deoxy-D-gluconate <=> 2-Dehydro-3-deoxy-6-phospho-D-gluconate. ATP + 2-Dehydro-3-deoxy-D-gluconate <=> ADP + 2-Dehydro-3-deoxy-6-phospho-D-gluconate (R01541, EC 2.7.1.45). Catalysed by 2-dehydro-3-deoxygluconokinase: Entas_0192, Entas_4206.
(5) 2-Dehydro-3-deoxy-6-phospho-D-gluconate <=> Pyruvate + D-Glyceraldehyde 3-phosphate. 2-Dehydro-3-deoxy-6-phospho-D-gluconate <=> D-Glyceraldehyde 3-phosphate + Pyruvate (R05605, EC 4.1.2.14). Catalysed by 2-dehydro-3-deoxyphosphogluconate aldolase / (4S)-4-hydroxy-2-oxoglutarate aldolase: Entas_2557.

## Reaction sequence 6
(1) Sulfate <=> Adenylyl sulfate. ATP + Sulfate <=> Diphosphate + Adenylyl sulfate (R00529, EC 2.7.7.4). Catalysed by sulfate adenylyltransferase subunit 1: Entas_3470; sulfate adenylyltransferase subunit 2: Entas_3471.
(2) Adenylyl sulfate <=> 3'-Phosphoadenylyl sulfate. ATP + Adenylyl sulfate <=> ADP + 3'-Phosphoadenylyl sulfate (R00509, EC 2.7.1.25). Catalysed by adenylylsulfate kinase: Entas_3469.
(3) 3'-Phosphoadenylyl sulfate <=> Sulfite. Thioredoxin + 3'-Phosphoadenylyl sulfate <=> Thioredoxin disulfide + Sulfite + Adenosine 3',5'-bisphosphate (R02021, EC 1.8.4.8). Catalysed by phosphoadenosine phosphosulfate reductase: Entas_3474.
(4) Sulfite <=> Hydrogen sulfide. Hydrogen sulfide + 3 NADP+ + 3 H2O <=> Sulfite + 3 NADPH + 3 H+ (R00858, EC 1.8.1.2). Catalysed by sulfite reductase (NADPH) flavoprotein alpha-component: Entas_3476; sulfite reductase (NADPH) hemoprotein beta-component: Entas_3475.

## Reaction sequence 7
(1) Catechol <=> cis,cis-Muconate. Catechol + Oxygen <=> cis,cis-Muconate (R00817, EC 1.13.11.1). Catalysed by catechol 1,2-dioxygenase: Entas_2468.
(2) cis,cis-Muconate <=> (S)-5-Oxo-2,5-dihydrofuran-2-acetate (R06989, EC 5.5.1.1). Catalysed by muconate cycloisomerase: Entas_2470.
(3) (S)-5-Oxo-2,5-dihydrofuran-2-acetate <=> 2-Oxo-2,3-dihydrofuran-5-acetate (R06990, EC 5.3.3.4). Catalysed by muconolactone D-isomerase: Entas_2469.
(4) 2-Oxo-2,3-dihydrofuran-5-acetate <=> 3-Oxoadipate. 2-Oxo-2,3-dihydrofuran-5-acetate + H2O <=> 3-Oxoadipate (R02991, EC 3.1.1.24). Catalysed by 3-oxoadipate enol-lactonase: Entas_2471.

## Reaction sequence 8
(1) Nitrate <=> Nitrite. Nitrite + Acceptor + H2O <=> Nitrate + Reduced acceptor (R00798, EC 1.7.99.-). Catalysed by nitrate reductase / nitrite oxidoreductase, alpha subunit: Entas_2238, Entas_2422; nitrate reductase / nitrite oxidoreductase, beta subunit: Entas_2239, Entas_2421; assimilatory nitrate reductase catalytic subunit: Entas_2427; nitrate reductase gamma subunit: Entas_2241, Entas_2419.
(2) Nitrite <=> Ammonia. Ammonia + 3 NAD+ + 2 H2O <=> Nitrite + 3 NADH + 3 H+ (R00787, EC 1.7.1.15, 1.7.1.4). Catalysed by nitrite reductase [NAD(P)H]: Entas_2428; nitrite reductase (NADH) large subunit: Entas_4075; nitrite reductase (NADH) small subunit: Entas_4076. Alternatively: Ammonia + 3 NADP+ + 2 H2O <=> Nitrite + 3 NADPH + 3 H+ (R00789, EC 1.7.1.4). Catalysed by nitrite reductase [NAD(P)H]: Entas_2428.

## Reaction sequence 9
(1) Acetyl-CoA <=> Acetyl phosphate. Acetyl-CoA + Orthophosphate <=> CoA + Acetyl phosphate (R00230, EC 2.3.1.8). Catalysed by phosphate acetyltransferase: Entas_3013.
(2) Acetyl phosphate <=> Acetate. ATP + Acetate <=> ADP + Acetyl phosphate (R00315, EC 2.7.2.1). Catalysed by acetate kinase: Entas_3012.

## Reaction sequence 10
(1) Phosphoenolpyruvate + CO2 <=> Oxaloacetate. Orthophosphate + Oxaloacetate <=> H2O + Phosphoenolpyruvate + CO2 (R00345, EC 4.1.1.31). Catalysed by phosphoenolpyruvate carboxylase: Entas_4317.
(2) Oxaloacetate <=> (S)-Malate. (S)-Malate + NAD+ <=> Oxaloacetate + NADH + H+ (R00342, EC 1.1.1.37). Catalysed by malate dehydrogenase: Entas_3923.

## Reaction sequence 11 (genes listed for only part of it)
(1) Acetyl-CoA <=> Pyruvate. 2 Reduced ferredoxin + Acetyl-CoA + CO2 + 2 H+ <=> 2 Oxidized ferredoxin + Pyruvate + CoA (R01196, EC 1.2.7.1). Catalysed by pyruvate-ferredoxin/flavodoxin oxidoreductase: Entas_2316. Alternatively: Pyruvate + CoA + Oxidized flavodoxin <=> Acetyl-CoA + CO2 + Reduced flavodoxin (R10866, EC 1.2.8.1). Catalysed by pyruvate-ferredoxin/flavodoxin oxidoreductase: Entas_2316.
(2) Pyruvate <=> Phosphoenolpyruvate. ATP + Pyruvate + H2O <=> AMP + Phosphoenolpyruvate + Orthophosphate (R00199, EC 2.7.9.2). Catalysed by pyruvate, water dikinase: Entas_1764.
(3) Phosphoenolpyruvate <=> Oxaloacetate. Reaction R00345 (Entas_4317), as in step 1 of reaction sequence 10.
(4) Oxaloacetate <=> (S)-Malate. Reaction R00342 (Entas_3923), as in step 2 of reaction sequence 10.
(5) (S)-Malate <=> Fumarate. (S)-Malate <=> Fumarate + H2O (R01082, EC 4.2.1.2). Catalysed by fumarate hydratase D: Entas_1793; fumarate hydratase, class I: Entas_1854, Entas_2766; fumarate hydratase, class II: Entas_1855.
(6) Fumarate <=> Succinate. Quinone + Succinate <=> Hydroquinone + Fumarate (R02164, EC 1.3.5.1). Catalysed by succinate dehydrogenase flavoprotein subunit: Entas_1202; succinate dehydrogenase iron-sulfur subunit: Entas_1203; succinate dehydrogenase cytochrome b subunit: Entas_1200; succinate dehydrogenase membrane anchor subunit: Entas_1201; succinate dehydrogenase flavoprotein subunit: Entas_0378; succinate dehydrogenase iron-sulfur subunit: Entas_0377; succinate dehydrogenase subunit C: Entas_0376; succinate dehydrogenase subunit D: Entas_0375. Alternatively: Succinate + NAD+ <=> Fumarate + NADH + H+ (R00402, EC 1.3.1.6). Catalysed by fumarate reductase (NADH): Entas_2764.
(7) Succinate <=> Succinyl-CoA. ATP + Succinate + CoA <=> ADP + Orthophosphate + Succinyl-CoA (R00405, EC 6.2.1.5). Catalysed by succinyl-CoA synthetase alpha subunit: Entas_1207; succinyl-CoA synthetase beta subunit: Entas_1206.
(8) Succinyl-CoA <=> 2-Oxoglutarate. Reaction R01197. No gene is listed for this step.
(9) 2-Oxoglutarate <=> Isocitrate. Isocitrate + NADP+ <=> 2-Oxoglutarate + CO2 + NADPH + H+ (R00267, EC 1.1.1.42). Catalysed by isocitrate dehydrogenase: Entas_1670.
(10) Isocitrate <=> cis-Aconitate. Isocitrate <=> cis-Aconitate + H2O (R01900, EC 4.2.1.3). Catalysed by aconitate hydratase: Entas_2363; aconitate hydratase 2 / 2-methylisocitrate dehydratase: Entas_0720.
(11) cis-Aconitate <=> Citrate. Citrate <=> cis-Aconitate + H2O (R01325, EC 4.2.1.3). Catalysed by aconitate hydratase: Entas_2363; aconitate hydratase 2 / 2-methylisocitrate dehydratase: Entas_0720.
(12) Citrate <=> (3S)-Citryl-CoA. Reaction R01322. No gene is listed for this step.
(13) (3S)-Citryl-CoA <=> Oxaloacetate + Acetyl-CoA. Reaction R00354. No gene is listed for this step.

## Reaction sequence 12 (genes listed for only part of it)
(1) CO2 + D-Ribulose 1,5-bisphosphate <=> 3-Phospho-D-glycerate. Reaction R00024. No gene is listed for this step.
(2) 3-Phospho-D-glycerate <=> 3-Phospho-D-glyceroyl phosphate. ATP + 3-Phospho-D-glycerate <=> ADP + 3-Phospho-D-glyceroyl phosphate (R01512, EC 2.7.2.3). Catalysed by phosphoglycerate kinase: Entas_3603.
(3) 3-Phospho-D-glyceroyl phosphate <=> D-Glyceraldehyde 3-phosphate. D-Glyceraldehyde 3-phosphate + Orthophosphate + NAD+ <=> 3-Phospho-D-glyceroyl phosphate + NADH + H+ (R01061, EC 1.2.1.12). Catalysed by glyceraldehyde 3-phosphate dehydrogenase (phosphorylating): Entas_1692, Entas_2087, Entas_2488.
(4) D-Glyceraldehyde 3-phosphate <=> Glycerone phosphate (R01015, EC 5.3.1.1). Catalysed by triosephosphate isomerase (TIM): Entas_4348.
(5) D-Glyceraldehyde 3-phosphate + Glycerone phosphate <=> D-Fructose 1,6-bisphosphate. D-Fructose 1,6-bisphosphate <=> Glycerone phosphate + D-Glyceraldehyde 3-phosphate (R01068, EC 4.1.2.13). Catalysed by fructose-bisphosphate aldolase, class II: Entas_0319, Entas_3602; fructose-bisphosphate aldolase, class I: Entas_2865.
(6) D-Fructose 1,6-bisphosphate <=> D-Fructose 6-phosphate. D-Fructose 1,6-bisphosphate + H2O <=> D-Fructose 6-phosphate + Orthophosphate (R00762, EC 3.1.3.11). Catalysed by fructose-1,6-bisphosphatase II: Entas_4344; fructose-1,6-bisphosphatase I: Entas_0446.
(7) D-Fructose 6-phosphate + D-Glyceraldehyde 3-phosphate <=> D-Erythrose 4-phosphate + D-Xylulose 5-phosphate. Reaction R01067 (Entas_1069, Entas_1070, Entas_3014, Entas_3015, Entas_3166, Entas_3605), as in step 8 of reaction sequence 1.
(8) D-Erythrose 4-phosphate + Glycerone phosphate <=> Sedoheptulose 1,7-bisphosphate. Sedoheptulose 1,7-bisphosphate <=> Glycerone phosphate + D-Erythrose 4-phosphate (R01829, EC 4.1.2.13). Catalysed by fructose-bisphosphate aldolase, class II: Entas_0319, Entas_3602; fructose-bisphosphate aldolase, class I: Entas_2865.
(9) From the product of step 7: D-Erythrose 4-phosphate + D-Fructose 6-phosphate <=> Sedoheptulose 7-phosphate + D-Glyceraldehyde 3-phosphate. Reaction R08575 (Entas_0617, Entas_3165), as in step 7 of reaction sequence 1.
(10) From the product of step 8: Sedoheptulose 1,7-bisphosphate <=> Sedoheptulose 7-phosphate. Reaction R01845. No gene is listed for this step.
(11) Sedoheptulose 7-phosphate + D-Glyceraldehyde 3-phosphate <=> D-Ribose 5-phosphate + D-Xylulose 5-phosphate. Reaction R01641 (Entas_1069, Entas_1070, Entas_3014, Entas_3015, Entas_3166, Entas_3605), as in step 6 of reaction sequence 1.
(12) D-Ribose 5-phosphate <=> D-Ribulose 5-phosphate. Reaction R01056 (Entas_3597, Entas_0331), as in step 5 of reaction sequence 1.
(13) From the product of step 11: D-Xylulose 5-phosphate <=> D-Ribulose 5-phosphate. Reaction R01529 (Entas_4082), as in step 4 of reaction sequence 1.
(14) D-Ribulose 5-phosphate <=> D-Ribulose 1,5-bisphosphate. ATP + D-Ribulose 5-phosphate <=> ADP + D-Ribulose 1,5-bisphosphate (R01523, EC 2.7.1.19). Catalysed by phosphoribulokinase: Entas_4064.

## Reaction sequence 13 (genes listed for only part of it)
(1) Oxaloacetate + Propanoyl-CoA <=> 2-Methylcitrate. Reaction R00931. No gene is listed for this step.
(2) 2-Methylcitrate <=> 2-Methyl-trans-aconitate. Reaction R11263. No gene is listed for this step.
(3) 2-Methyl-trans-aconitate <=> (Z)-But-2-ene-1,2,3-tricarboxylate. Reaction R11264. No gene is listed for this step.
(4) (Z)-But-2-ene-1,2,3-tricarboxylate <=> (2S,3R)-3-Hydroxybutane-1,2,3-tricarboxylate. (2S,3R)-3-Hydroxybutane-1,2,3-tricarboxylate <=> (Z)-But-2-ene-1,2,3-tricarboxylate + H2O (R04425, EC 4.2.1.99). Catalysed by aconitate hydratase 2 / 2-methylisocitrate dehydratase: Entas_0720; aconitate hydratase A / 2-methylisocitrate dehydratase: Entas_2363.
(5) (2S,3R)-3-Hydroxybutane-1,2,3-tricarboxylate <=> Succinate. (2S,3R)-3-Hydroxybutane-1,2,3-tricarboxylate <=> Pyruvate + Succinate (R00409, EC 4.1.3.30). Catalysed by isocitrate/methylisocitrate lyase: Entas_0241.
(6) Succinate <=> Fumarate. Reaction R02164 (Entas_1202, Entas_1203, Entas_1200, Entas_1201, Entas_0378, Entas_0377, Entas_0376, Entas_0375), as in step 6 of reaction sequence 11.
(7) Fumarate <=> (S)-Malate. Reaction R01082 (Entas_1793, Entas_1854, Entas_2766, Entas_1855), as in step 5 of reaction sequence 11.
(8) (S)-Malate <=> Oxaloacetate. Reaction R00342 (Entas_3923), as in step 2 of reaction sequence 10. Alternatively: (S)-Malate + Quinone <=> Oxaloacetate + Hydroquinone (R00361, EC 1.1.5.4). Catalysed by malate dehydrogenase (quinone): Entas_2958.

## Reaction sequence 14 (genes listed for only part of it)
(1) L-Lysine <=> Cadaverine. L-Lysine <=> Cadaverine + CO2 (R00462, EC 4.1.1.18). Catalysed by lysine decarboxylase: Entas_0783; lysine decarboxylase: Entas_4601.
(2) Cadaverine <=> 5-Aminopentanal. Cadaverine + 2-Oxoglutarate <=> 5-Aminopentanal + L-Glutamate (R12214, EC 2.6.1.82). Catalysed by putrescine aminotransferase: Entas_3755.
(3) 5-Aminopentanal <=> 5-Aminopentanoate. 5-Aminopentanal + NAD+ + H2O <=> 5-Aminopentanoate + NADH + H+ (R12215, EC 1.2.1.19). Catalysed by aminobutyraldehyde dehydrogenase: Entas_2304.
(4) 5-Aminopentanoate <=> 5-Oxopentanoate. Reaction R02274. No gene is listed for this step.
(5) 5-Oxopentanoate <=> Glutarate. 5-Oxopentanoate + NAD+ + H2O <=> Glutarate + NADH + H+ (R02401, EC 1.2.1.20). Catalysed by succinate-semialdehyde dehydrogenase / glutarate-semialdehyde dehydrogenase: Entas_3928.
(6) Glutarate + 2-Oxoglutarate <=> (S)-2-Hydroxyglutarate + Succinate. Reaction R12216. No gene is listed for this step.
(7) (S)-2-Hydroxyglutarate <=> 2-Oxoglutarate. Reaction R12217. No gene is listed for this step.

## Reaction sequence 15 (genes listed for only part of it)
(1) L-Aspartate <=> 4-Phospho-L-aspartate. ATP + L-Aspartate <=> ADP + 4-Phospho-L-aspartate (R00480, EC 2.7.2.4). Catalysed by aspartate kinase: Entas_0251; bifunctional aspartokinase / homoserine dehydrogenase 1: Entas_0611; bifunctional aspartokinase / homoserine dehydrogenase 2: Entas_4329.
(2) 4-Phospho-L-aspartate <=> L-Aspartate 4-semialdehyde. L-Aspartate 4-semialdehyde + Orthophosphate + NADP+ <=> 4-Phospho-L-aspartate + NADPH + H+ (R02291, EC 1.2.1.11). Catalysed by aspartate-semialdehyde dehydrogenase: Entas_4131.
(3) L-Aspartate 4-semialdehyde <=> L-2,4-Diaminobutanoate. L-Glutamate + L-Aspartate 4-semialdehyde <=> 2-Oxoglutarate + L-2,4-Diaminobutanoate (R06977, EC 2.6.1.76). Catalysed by diaminobutyrate-2-oxoglutarate transaminase: Entas_2873.
(4) L-2,4-Diaminobutanoate <=> N(gamma)-Acetyldiaminobutyrate. Reaction R06978. No gene is listed for this step.
(5) N(gamma)-Acetyldiaminobutyrate <=> Ectoine. Reaction R06979. No gene is listed for this step.

## Further reactions
* Acetyl-CoA <=> Malonyl-CoA. ATP + Acetyl-CoA + HCO3- <=> ADP + Orthophosphate + Malonyl-CoA (R00742, EC 6.4.1.2). Catalysed by acetyl-CoA carboxylase, biotin carboxylase subunit: Entas_3947; acetyl-CoA carboxylase carboxyl transferase subunit alpha: Entas_0782; acetyl-CoA carboxylase carboxyl transferase subunit beta: Entas_3037; acetyl-CoA carboxylase biotin carboxyl carrier protein: Entas_3946.
* 3-Hydroxypropionyl-CoA <=> Propenoyl-CoA. 3-Hydroxypropionyl-CoA <=> Propenoyl-CoA + H2O (R03045, EC 4.2.1.17). Catalysed by enoyl-CoA hydratase: Entas_2031; 3-hydroxyacyl-CoA dehydrogenase / enoyl-CoA hydratase / 3-hydroxybutyryl-CoA epimerase: Entas_3054; 3-hydroxyacyl-CoA dehydrogenase / enoyl-CoA hydratase / 3-hydroxybutyryl-CoA epimerase / enoyl-CoA isomerase: Entas_4232.
* Propenoyl-CoA <=> Propanoyl-CoA. Propanoyl-CoA + NADP+ <=> Propenoyl-CoA + NADPH + H+ (R00919, EC 1.3.1.-). Catalysed by acrylyl-CoA reductase (NADPH): Entas_3942.
* Crotonoyl-CoA <=> (S)-3-Hydroxybutanoyl-CoA. (S)-3-Hydroxybutanoyl-CoA <=> Crotonoyl-CoA + H2O (R03026, EC 4.2.1.17). Catalysed by enoyl-CoA hydratase: Entas_2031; 3-hydroxyacyl-CoA dehydrogenase / enoyl-CoA hydratase / 3-hydroxybutyryl-CoA epimerase: Entas_3054; 3-hydroxyacyl-CoA dehydrogenase / enoyl-CoA hydratase / 3-hydroxybutyryl-CoA epimerase / enoyl-CoA isomerase: Entas_4232.
* (S)-3-Hydroxybutanoyl-CoA <=> Acetoacetyl-CoA. (S)-3-Hydroxybutanoyl-CoA + NAD+ <=> Acetoacetyl-CoA + NADH + H+ (R01975, EC 1.1.1.35). Catalysed by 3-hydroxyacyl-CoA dehydrogenase / enoyl-CoA hydratase / 3-hydroxybutyryl-CoA epimerase: Entas_3054; 3-hydroxyacyl-CoA dehydrogenase / enoyl-CoA hydratase / 3-hydroxybutyryl-CoA epimerase / enoyl-CoA isomerase: Entas_4232.
* Acetoacetyl-CoA <=> Acetyl-CoA. 2 Acetyl-CoA <=> CoA + Acetoacetyl-CoA (R00238, EC 2.3.1.16, 2.3.1.9). Catalysed by acetyl-CoA C-acetyltransferase: Entas_3549; acetyl-CoA acyltransferase: Entas_3055, Entas_4233.
* 2-Hydroxymuconate <=> gamma-Oxalocrotonate (R03966, EC 5.3.2.6). Catalysed by 4-oxalocrotonate tautomerase: Entas_2269.
* Acetaldehyde <=> Acetyl-CoA. Acetaldehyde + CoA + NAD+ <=> Acetyl-CoA + NADH + H+ (R00228, EC 1.2.1.10). Catalysed by acetaldehyde dehydrogenase / alcohol dehydrogenase: Entas_2409.
* 2-Hydroxy-5-methyl-cis,cis-muconate <=> 2-Oxo-5-methyl-cis-muconate (R05389, EC 5.3.2.6). Catalysed by 4-oxalocrotonate tautomerase: Entas_2269.
* Oxaloacetate + Acetyl-CoA <=> Citrate. Citrate + CoA <=> Acetyl-CoA + H2O + Oxaloacetate (R00351, EC 2.3.3.1). Catalysed by citrate synthase: Entas_1199.
* Isocitrate <=> Oxalosuccinate. Isocitrate + NADP+ <=> Oxalosuccinate + NADPH + H+ (R01899, EC 1.1.1.42). Catalysed by isocitrate dehydrogenase: Entas_1670.
* Oxalosuccinate <=> 2-Oxoglutarate. Oxalosuccinate <=> 2-Oxoglutarate + CO2 (R00268, EC 1.1.1.42). Catalysed by isocitrate dehydrogenase: Entas_1670.
* 2-Oxoglutarate <=> L-Glutamate. L-Glutamate + NADP+ + H2O <=> 2-Oxoglutarate + Ammonia + NADPH + H+ (R00248, EC 1.4.1.13, 1.4.1.4). Catalysed by glutamate dehydrogenase (NADP+): Entas_1702; glutamate synthase (NADPH) small chain: Entas_3908.
* L-Lysine <=> D-Lysine (R00460, EC 5.1.1.10). Catalysed by amino-acid racemase: Entas_3536.
* Delta1-Piperideine-2-carboxylate <=> L-Pipecolate. L-Pipecolate + NADP+ <=> Delta1-Piperideine-2-carboxylate + NADPH + H+ (R02203, EC 1.5.1.21). Catalysed by delta1-piperideine-2-carboxylate reductase: Entas_0546.
* 2-Oxoadipate <=> (R)-2-Hydroxyglutarate. 2-Oxoadipate + Oxygen <=> (R)-2-Hydroxyglutarate + CO2 (R13011, EC 1.13.11.93). Catalysed by 2-oxoadipate dioxygenase/decarboxylase: Entas_2098.
* (R)-2-Hydroxyglutarate <=> 2-Oxoglutarate (R13036, EC 1.1.-.-). Catalysed by (R)-2-hydroxyglutarate dehydrogenase: Entas_1768.
* Glycine <=> L-Serine. 5,10-Methylenetetrahydrofolate + Glycine + H2O <=> Tetrahydrofolate + L-Serine (R00945, EC 2.1.2.1). Catalysed by glycine hydroxymethyltransferase: Entas_3265.
* Hydroxypyruvate <=> D-Glycerate. D-Glycerate + NAD+ <=> Hydroxypyruvate + NADH + H+ (R01388, EC 1.1.1.81). Catalysed by glyoxylate/hydroxypyruvate/2-ketogluconate reductase: Entas_0190; glyoxylate/hydroxypyruvate reductase: Entas_1568.
* D-Glycerate <=> 2-Phospho-D-glycerate. D-Glycerate + ATP <=> 2-Phospho-D-glycerate + ADP (R08572, EC 2.7.1.165). Catalysed by glycerate 2-kinase: Entas_3486, Entas_3796.
* 2-Phospho-D-glycerate <=> Phosphoenolpyruvate. 2-Phospho-D-glycerate <=> Phosphoenolpyruvate + H2O (R00658, EC 4.2.1.11). Catalysed by enolase 1/2/3: Entas_3480.
* Acetate <=> Acetyl-CoA. ATP + Acetate + CoA <=> AMP + Diphosphate + Acetyl-CoA (R00235, EC 6.2.1.1). Catalysed by acetyl-CoA synthetase: Entas_0312.
* CO2 <=> Formate. CO2 + Hydrogen <=> Formate (R12754, EC 1.17.98.5). Catalysed by formate dehydrogenase (hydrogenase) / hydrogen-dependent carbon dioxide reductase: Entas_0316, Entas_1772.
* 10-Formyltetrahydrofolate <=> 5,10-Methenyltetrahydrofolate. 5,10-Methenyltetrahydrofolate + H2O <=> 10-Formyltetrahydrofolate + H+ (R01655, EC 3.5.4.9). Catalysed by methylenetetrahydrofolate dehydrogenase (NADP+) / methenyltetrahydrofolate cyclohydrolase: Entas_1019.
* 5,10-Methenyltetrahydrofolate <=> 5,10-Methylenetetrahydrofolate. 5,10-Methylenetetrahydrofolate + NADP+ <=> 5,10-Methenyltetrahydrofolate + NADPH (R01220, EC 1.5.1.5). Catalysed by methylenetetrahydrofolate dehydrogenase (NADP+) / methenyltetrahydrofolate cyclohydrolase: Entas_1019.
* 5,10-Methylenetetrahydrofolate <=> 5-Methyltetrahydrofolate. 5-Methyltetrahydrofolate + NAD+ <=> 5,10-Methylenetetrahydrofolate + NADH + H+ (R07168, EC 1.5.1.54). Catalysed by methylenetetrahydrofolate reductase (NADH): Entas_4328.
* (2R)-3-Sulfolactate <=> 3-Sulfopyruvate. (2R)-3-Sulfolactate + NAD+ <=> 3-Sulfopyruvate + NADH + H+ (R07136, EC 1.1.1.37). Catalysed by malate dehydrogenase: Entas_3923.
* 3-Oxopropanoate <=> Acetyl-CoA. 3-Oxopropanoate + CoA + NAD+ <=> Acetyl-CoA + CO2 + NADH + H+ (R00705, EC 1.2.1.18, 1.2.1.27). Catalysed by malonate-semialdehyde dehydrogenase (acetylating) / methylmalonate-semialdehyde dehydrogenase: Entas_3223.
* 3-Oxopropanoate <=> Acetyl-CoA. 3-Oxopropanoate + CoA + NADP+ <=> Acetyl-CoA + CO2 + NADPH + H+ (R00706, EC 1.2.1.18). Catalysed by malonate-semialdehyde dehydrogenase (acetylating) / methylmalonate-semialdehyde dehydrogenase: Entas_3223.
* D-Fructose 6-phosphate <=> D-Fructose 1,6-bisphosphate. ATP + D-Fructose 6-phosphate <=> ADP + D-Fructose 1,6-bisphosphate (R00756, EC 2.7.1.11). Catalysed by 6-phosphofructokinase 1: Entas_4352; 6-phosphofructokinase 2: Entas_1739.
* 6-Phospho-D-gluconate <=> 2-Dehydro-3-deoxy-6-phospho-D-gluconate. 6-Phospho-D-gluconate <=> 2-Dehydro-3-deoxy-6-phospho-D-gluconate + H2O (R02036, EC 4.2.1.12). Catalysed by phosphogluconate dehydratase: Entas_2558.
* Oxaloacetate <=> Phosphoenolpyruvate. ATP + Oxaloacetate <=> ADP + Phosphoenolpyruvate + CO2 (R00341, EC 4.1.1.49). Catalysed by phosphoenolpyruvate carboxykinase (ATP): Entas_4098.
* (S)-Malate <=> Pyruvate + CO2. (S)-Malate + NADP+ <=> Pyruvate + CO2 + NADPH + H+ (R00216, EC 1.1.1.40). Catalysed by malate dehydrogenase (oxaloacetate-decarboxylating)(NADP+): Entas_3164.
* Nitrate <=> Nitrite. Nitrate + Hydroquinone <=> Nitrite + Quinone + H2O (R09497, EC 1.7.5.1). Catalysed by nitrate reductase / nitrite oxidoreductase, alpha subunit: Entas_2238, Entas_2422; nitrate reductase / nitrite oxidoreductase, beta subunit: Entas_2239, Entas_2421; nitrate reductase gamma subunit: Entas_2241, Entas_2419.
* Acetaldehyde <=> Acetate. Acetaldehyde + NAD+ + H2O <=> Acetate + NADH + H+ (R00710, EC 1.2.1.3). Catalysed by aldehyde dehydrogenase (NAD+): Entas_0509.
* Acetaldehyde <=> Acetate. Acetaldehyde + NADP+ + H2O <=> Acetate + NADPH + H+ (R00711, EC 1.2.1.-). Catalysed by aldehyde dehydrogenase: Entas_0152.
* Glycolaldehyde <=> Glycolate. Glycolaldehyde + NAD+ + H2O <=> Glycolate + NADH + H+ (R01333, EC 1.2.1.21). Catalysed by lactaldehyde dehydrogenase / glycolaldehyde dehydrogenase: Entas_2086.
* Glycolate <=> Glyoxylate. Glycolate + NADP+ <=> Glyoxylate + NADPH + H+ (R00465, EC 1.1.1.79). Catalysed by glyoxylate/hydroxypyruvate/2-ketogluconate reductase: Entas_0190; glyoxylate/hydroxypyruvate reductase: Entas_1568.
* (S)-Malate <=> Glyoxylate. (S)-Malate + CoA <=> Acetyl-CoA + H2O + Glyoxylate (R00472, EC 2.3.3.9). Catalysed by malate synthase: Entas_0240.
* Pyruvate <=> Phosphoenolpyruvate. ATP + Pyruvate <=> ADP + Phosphoenolpyruvate (R00200, EC 2.7.1.40). Catalysed by pyruvate kinase: Entas_1786, Entas_2561.
* Phosphonoacetaldehyde <=> Acetaldehyde. Phosphonoacetaldehyde + H2O <=> Acetaldehyde + Orthophosphate (R00747, EC 3.11.1.1). Catalysed by phosphonoacetaldehyde hydrolase: Entas_0044.
* Pyruvate <=> Acetyl-CoA. Pyruvate + CoA + NAD+ <=> Acetyl-CoA + CO2 + NADH + H+ (R00209, EC 1.2.1.104). Catalysed by pyruvate dehydrogenase E1 component: Entas_0714; dihydrolipoyl dehydrogenase: Entas_0716; pyruvate dehydrogenase E2 component (dihydrolipoyllysine-residue acetyltransferase): Entas_0715.
* Pyruvate <=> Acetyl-CoA. Acetyl-CoA + Formate <=> CoA + Pyruvate (R00212, EC 2.3.1.54). Catalysed by formate C-acetyltransferase: Entas_1410, Entas_3789.
* Pyruvate + Succinate semialdehyde <=> 2,4-Dihydroxyhept-2-enedioate. Succinate semialdehyde + Pyruvate <=> 2,4-Dihydroxyhept-2-enedioate (R01647, EC 4.1.2.52). Catalysed by 4-hydroxy-2-oxoheptanedioate aldolase: Entas_0531.
* Succinate semialdehyde <=> Succinate. Succinate semialdehyde + NAD+ + H2O <=> Succinate + NADH + H+ (R00713, EC 1.2.1.16, 1.2.1.24). Catalysed by succinate-semialdehyde dehydrogenase / glutarate-semialdehyde dehydrogenase: Entas_3928; succinate-semialdehyde dehydrogenase: Entas_2152.
* Succinate semialdehyde <=> Succinate. Succinate semialdehyde + NADP+ + H2O <=> Succinate + NADPH + H+ (R00714, EC 1.2.1.16, 1.2.1.79). Catalysed by succinate-semialdehyde dehydrogenase / glutarate-semialdehyde dehydrogenase: Entas_3928; succinate-semialdehyde dehydrogenase: Entas_2152.
* (S)-3-Hydroxybutanoyl-CoA <=> Acetoacetyl-CoA. (S)-3-Hydroxybutanoyl-CoA + NADP+ <=> Acetoacetyl-CoA + NADPH + H+ (R01976, EC 1.1.1.157). Catalysed by 3-hydroxybutyryl-CoA dehydrogenase: Entas_2033.
* 4-Methylcatechol <=> 3-Methyl-cis,cis-hexadienedioate. 4-Methylcatechol + Oxygen <=> 3-Methyl-cis,cis-hexadienedioate (R05299, EC 1.13.11.1). Catalysed by catechol 1,2-dioxygenase: Entas_2468.
* 3-Methyl-cis,cis-hexadienedioate <=> 3-Methylmuconolactone (R09229, EC 5.5.1.1). Catalysed by muconate cycloisomerase: Entas_2470.
* L-Glutamate <=> L-Glutamine. 2 L-Glutamate + NADP+ <=> L-Glutamine + 2-Oxoglutarate + NADPH + H+ (R00114, EC 1.4.1.13). Catalysed by glutamate synthase (NADPH) small chain: Entas_3908.
* 2-Oxoglutarate <=> Succinyl-CoA. 2-Oxoglutarate + CoA + NAD+ <=> Succinyl-CoA + CO2 + NADH + H+ (R08549, EC 1.2.1.105). Catalysed by 2-oxoglutarate dehydrogenase E1 component: Entas_1204; dihydrolipoyl dehydrogenase: Entas_0716; 2-oxoglutarate dehydrogenase E2 component (dihydrolipoamide succinyltransferase): Entas_1205.
* 4-Aminobutanoate <=> Succinate semialdehyde. 4-Aminobutanoate + 2-Oxoglutarate <=> Succinate semialdehyde + L-Glutamate (R01648, EC 2.6.1.19). Catalysed by 4-aminobutyrate aminotransferase: Entas_4154.
* L-Glutamate <=> L-Glutamyl-tRNA(Glu). tRNA(Glu) + L-Glutamate + ATP <=> L-Glutamyl-tRNA(Glu) + Diphosphate + AMP (R05578, EC 6.1.1.17). Catalysed by glutamyl-tRNA synthetase: Entas_3137.

The pathway described above: Microbial metabolism in diverse environments - Enterobacter soli
KEGG pathway eas01120
Class: Pathway map
